Threonine and Lysine Metabolism in an organism or community that the file does not name
Subsystem of iAF1260_mutant_delta_f6p_c (SergioPachonDotor/OptKnock-Threonine_Prod), a genome-scale metabolic model of an organism or community that the file does not name. It holds 18 reactions.
The model file names no subsystems; reactions are grouped by the subsystem or pathway that their identifiers have in BiGG, VMH, KEGG or MetaCyc, so a group may be only a fragment of its pathway.

1. Aspartate kinase, EC 2.7.2.4
   L-Aspartate + ATP <-> 4-Phospho-L-aspartate + ADP  (cytosol)

2. Aspartate-semialdehyde dehydrogenase, EC 1.2.1.11
   L-Aspartate 4-semialdehyde + Nicotinamide adenine dinucleotide phosphate + Phosphate <-> 4-Phospho-L-aspartate + H+ + Nicotinamide adenine dinucleotide phosphate - reduced  (cytosol)

3. L-allo-threonine dehydrogenase, EC 1.1.1.381
   L-Allo-threonine + Nicotinamide adenine dinucleotide phosphate <-> L-2-Amino-3-oxobutanoate + H+ + Nicotinamide adenine dinucleotide phosphate - reduced  (cytosol)

4. L-2-amino-3-oxobutanoate decarboxylation (spontaneous), EC 1.1.1.381
   L-2-Amino-3-oxobutanoate + H+ -> Aminoacetone + CO2  (cytosol)

5. Homoserine dehydrogenase (NADPH), EC 1.1.1.3
   L-Homoserine + Nicotinamide adenine dinucleotide phosphate <-> L-Aspartate 4-semialdehyde + H+ + Nicotinamide adenine dinucleotide phosphate - reduced  (cytosol)

6. Dihydrodipicolinate synthase
   L-Aspartate 4-semialdehyde + Pyruvate -> 2,3-Dihydrodipicolinate + 2 H2O + H+  (cytosol)

7. Dihydrodipicolinate reductase (NADPH), EC 1.3.1.26
   2,3-Dihydrodipicolinate + H+ + Nicotinamide adenine dinucleotide phosphate - reduced -> Nicotinamide adenine dinucleotide phosphate + 2,3,4,5-Tetrahydrodipicolinate  (cytosol)

8. Tetrahydrodipicolinate succinylase, EC 2.3.1.117
   H2O + Succinyl-CoA + 2,3,4,5-Tetrahydrodipicolinate -> Coenzyme A + N-Succinyl-2-L-amino-6-oxoheptanedioate  (cytosol)

9. Succinyldiaminopimelate transaminase, EC 2.6.1.17
   2-Oxoglutarate + N-Succinyl-LL-2,6-diaminoheptanedioate <-> L-Glutamate + N-Succinyl-2-L-amino-6-oxoheptanedioate  (cytosol)

10. Homoserine kinase, EC 2.7.1.39
   ATP + L-Homoserine -> ADP + H+ + O-Phospho-L-homoserine  (cytosol)

11. Threonine synthase, EC 4.2.3.1
   H2O + O-Phospho-L-homoserine -> Phosphate + L-Threonine  (cytosol)

12. Threonine aldolase, EC 4.1.2.48, 4.1.2.5
   L-Threonine -> Acetaldehyde + Glycine  (cytosol)

13. Phospho-L-threonine phosphatase (periplasmic), EC 3.1.3
   H2O + L-Threonine O-3-phosphate -> Phosphate + L-Threonine  (periplasm)

14. Succinyl-diaminopimelate desuccinylase, EC 3.5.1.18
   H2O + N-Succinyl-LL-2,6-diaminoheptanedioate -> LL-2,6-Diaminoheptanedioate + Succinate  (cytosol)

15. Diaminopimelate epimerase, EC 5.1.1.7
   LL-2,6-Diaminoheptanedioate <-> Meso-2,6-Diaminoheptanedioate  (cytosol)

16. Diaminopimelate decarboxylase, EC 4.1.1.20
   Meso-2,6-Diaminoheptanedioate + H+ -> CO2 + L-Lysine  (cytosol)

17. Lysine decarboxylase, EC 4.1.1.18
   H+ + L-Lysine -> 1,5-Diaminopentane + CO2  (cytosol)

18. L-allo-Threonine Aldolase
   L-Allo-threonine -> Acetaldehyde + Glycine  (cytosol)